Terpenoid backbone biosynthesis in Homo sapiens
Subsystem of MALME_3M (SysBioChalmers/EnzymeConstrained_humanModels), a genome-scale metabolic model of Homo sapiens. It holds 9 reactions and 7 genes.

reaction | equation | compartment | EC | gene rule | PMID
HMR_6901 | farnesyl-PP + 7 isopentenyl-pPP -> all-trans-decaprenyl-diphosphate + 7 PPi | cytosol | 2.5.1.91 | PDSS1 or PDSS2 | -
HMR_6903 | 4-hydroxybenzoate + all-trans-decaprenyl-diphosphate -> 3-decaprenyl-4-hydroxybenzoate + PPi | mitochondria | 2.5.1.39 | COQ2 | -
HMR_6904 | 3-decaprenyl-4-hydroxybenzoate + H+ + NADPH + O2 -> 3,4-dihydroxy-5-all-trans-decaprenylbenzoate + H2O + NADP+ | mitochondria | 1.14.13.- | COQ6 | -
HMR_6905 | 3,4-dihydroxy-5-all-trans-decaprenylbenzoate + SAM -> 3-methoxy-4-hydroxy-5-all-trans-decaprenylbenzoate + H+ + SAH | mitochondria | 2.1.1.114 | COQ3 | -
HMR_6906 | 3-methoxy-4-hydroxy-5-all-trans-decaprenylbenzoate + H+ -> 2-methoxy-6-(all-trans-decaprenyl)phenol + CO2 | mitochondria | 4.1.1.- | - | -
HMR 6907 | 2-methoxy-6-(all-trans-decaprenyl)phenol + H+ + NADPH + O2 -> 2-methoxy-6-all trans-decaprenyl-2-methoxy-1,4-benzoquinol + H2O + NADP+ | mitochondria | 1.14.13.- | COQ6 | -
2-Methoxy-6-Polyprenyl-1, 4-Benzoquinol Methylase | 2-methoxy-6-all trans-decaprenyl-2-methoxy-1,4-benzoquinol + SAM -> 6-methoxy-3-methyl-2-all-trans-decaprenyl-1,4-benzoquinol + H+ + SAH | mitochondria | 2.1.1.201 | COQ5 | -
HMR 6909 | 6-methoxy-3-methyl-2-all-trans-decaprenyl-1,4-benzoquinol + H+ + NADPH + O2 -> 3-demethylubiquinol-10 + H2O + NADP+ | mitochondria | 1.14.-.- | COQ7 | -
3-Demethylubiquinol 3-O-Methyltransferase | 3-demethylubiquinol-10 + SAM -> H+ + SAH + ubiquinol | mitochondria | 2.1.1.64 | COQ3 | -